One subsystem of KBase model GCF_000019685.1, a genome-scale metabolic model of Borrelia duttonii Ly: 12 reactions and 10 genes.
The model file names no subsystems; reactions are grouped by the subsystem or pathway that their identifiers have in BiGG, VMH, KEGG or MetaCyc, so a group may be only a fragment of its pathway.

1. D-Glyceraldehyde-3-phosphate:NAD+ oxidoreductase(phosphorylating), EC 1.2.1.12, 1.2.1.59
   NAD + Phosphate + Glyceraldehyde3-phosphate ⇌ NADH + H+ + 1,3-Bisphospho-D-glycerate  (cytosol)
   Genes: BDU_RS00300

2. ATP:3-phospho-D-glycerate 1-phosphotransferase, EC 2.7.2.3
   ATP + 3-Phosphoglycerate ⇌ ADP + 1,3-Bisphospho-D-glycerate  (cytosol)
   Genes: BDU_RS00295

3. 3-Phospho-D-glyceroyl phosphate phosphohydrolase, EC 3.6.1.7
   H2O + 1,3-Bisphospho-D-glycerate → Phosphate + H+ + 3-Phosphoglycerate  (cytosol)
   Genes: BDU_RS05205

4. 2-Phospho-D-glycerate 2,3-phosphomutase, EC 5.4.2.1, 5.4.2.11, 5.4.2.12
   2-Phospho-D-glycerate ⇌ 3-Phosphoglycerate  (cytosol)
   Genes: BDU_RS03290

5. (S)-Lactate:NAD+ oxidoreductase, EC 1.1.1.27
   NAD + L-Lactate ⇌ NADH + Pyruvate + H+  (cytosol)
   Genes: BDU_RS00445

6. ATP:pyruvate 2-O-phosphotransferase, EC 2.7.1.40
   ATP + Pyruvate ⇌ ADP + Phosphoenolpyruvate + H+  (cytosol)
   Genes: BDU_RS01730

7. 2-phospho-D-glycerate hydro-lyase (phosphoenolpyruvate-forming), EC 4.2.1.11
   2-Phospho-D-glycerate ⇌ H2O + Phosphoenolpyruvate  (cytosol)
   Genes: BDU_RS01675

8. D-glyceraldehyde-3-phosphate aldose-ketose-isomerase, EC 5.3.1.1
   Glyceraldehyde3-phosphate ⇌ Glycerone-phosphate  (cytosol)
   Genes: BDU_RS00290

9. alpha-D-Glucose 1-phosphate 1,6-phosphomutase, EC 5.4.2.2, 5.4.2.5
   Glucose-1-phosphate ⇌ D-glucose-6-phosphate  (cytosol)
   Genes: BDU_RS04230

10. alpha-D-Glucose 6-phosphate ketol-isomerase, EC 5.1.3.15, 5.3.1.9
   D-glucose-6-phosphate ⇌ beta-D-Glucose 6-phosphate  (cytosol)
   Genes: BDU_RS03650

11. beta-D-Glucose 6-phosphate ketol-isomerase, EC 5.3.1.9
   beta-D-Glucose 6-phosphate ⇌ D-fructose-6-phosphate  (cytosol)
   Genes: BDU_RS03650

12. Acetate:CoA ligase (AMP-forming), EC 6.2.1.1
   ATP + CoA + Acetate → PPi + AMP + Acetyl-CoA + H+  (cytosol)

Genes: BDU_RS01730, BDU_RS00300, BDU_RS03650, BDU_RS00445, BDU_RS00290, BDU_RS00295, BDU_RS03290, BDU_RS05205, BDU_RS01675, BDU_RS04230

Subsystem: Glycolysis / Gluconeogenesis